KBase model GCF_000011685.1, a genome-scale metabolic model of Gluconobacter oxydans 621H: subsystems with one or two reactions
The model file names no subsystems; reactions are grouped by the subsystem or pathway that their identifiers have in BiGG, VMH, KEGG or MetaCyc, so a group may be only a fragment of its pathway.

- H2O + Maltose → 2 D-Glucose in the cytosol. maltose glucohydrolase (EC 3.2.1.20), encoded by GOX_RS07900.
- H2O + Trehalose 6-phosphate → Phosphate + TRHL in the cytosol. Trehalose-6-phosphate phosphohydrolase (EC 3.1.3.12), encoded by GOX_RS06760.
Subsystem: Starch and sucrose metabolism

- H2O + ATP + GTP + Sulfate ⇌ Phosphate + PPi + GDP + H+ + APS in the cytosol. Sulfate adenyltransferase, encoded by GOX_RS05765 and GOX_RS05770.
- H2S2O3 + O-Acetyl-L-serine + trdrd → Acetate + H+ + Sulfite + L-Cysteine + trdox in the cytosol. O3-acetyl-L-serine:thiosulfate 2-amino-2-carboxyethyltransferase (reducing, L-cysteine-forming) (EC 2.5.1.47, 2.5.1.49), encoded by GOX_RS04405 and GOX_RS09235.
Subsystem: Cysteine Metabolism

- Glycerol-3-phosphate + Ubiquinone-8 → Glycerone-phosphate + Ubiquinol-8 in the cytosol. sn-glycerol 3-phosphate:ubiquinone-8 oxidoreductase (EC 1.1.5.3, 1.1.99.5), encoded by GOX_RS11720.
- Glycerol-3-phosphate + 2-Demethylmenaquinone 8 → Glycerone-phosphate + 2-Demethylmenaquinol 8 in the cytosol. anaerobic glycerol-3-phosphate dehydrogenase (EC 1.1.5.3, 1.1.99.5), encoded by GOX_RS11720.
Subsystem: glycerol-3-phosphate to cytochrome bo oxidase electron transfer

- D-Arabinose5-phosphate ⇌ D-Ribulose5-phosphate in the cytosol. D-arabinose-5-phosphate aldose-ketose-isomerase (EC 5.3.1.13), encoded by GOX_RS10485.
Subsystem: superpathway of (Kdo)2-lipid A biosynthesis

- H2O + PPi → 2 Phosphate + H+ in the cytosol. diphosphate phosphohydrolase (EC 3.6.1.1), encoded by GOX_RS04905.
Subsystem: (aminomethyl)phosphonate degradation

- H2O [cytosol] → H2O [extracellular space]. H2Ot5, no gene assigned.
Subsystem: Transport, Vacuolar

- S-Dihydroorotate + Menaquinone 8 → Orotate + Menaquinol 8 in the cytosol. dihydroorotic acid (menaquinone-8) (EC 1.3.3.1), encoded by GOX_RS03510.
Subsystem: Purine and Pyrimidine Biosynthesis

- H2O + D-fructose-1,6-bisphosphate → Phosphate + D-fructose-6-phosphate in the cytosol. D-Fructose-1,6-bisphosphate 1-phosphohydrolase (EC 3.1.3.11), encoded by GOX_RS08815.
- D-fructose-1,6-bisphosphate ⇌ Glycerone-phosphate + Glyceraldehyde3-phosphate in the cytosol. D-fructose-1,6-bisphosphate D-glyceraldehyde-3-phosphate-lyase (glycerone-phosphate-forming) (EC 4.1.2.13), encoded by GOX_RS05020 or GOX_RS08935.
Subsystem: Methane metabolism

- L-Glutamate + L-3-Cyanoalanine ⇌ H2O + gamma-Glutamyl-beta-cyanoalanine in the cytosol. (5-Glutamyl)-peptide:amino-acid 5-glutamyltransferase (EC 2.3.2.2), encoded by GOX_RS04135 and GOX_RS03750 and GOX_RS07665 and GOX_RS08895.
Subsystem: Cyanoamino acid metabolism

- Nicotinamide ribonucleotide [extracellular space] ⇌ Nicotinamide ribonucleotide [cytosol]. NMN permease, encoded by GOX_RS07920.
- K+ [extracellular space] ⇌ K+ [cytosol]. Potassium uptake (EC 1.A.1.-.-), encoded by GOX_RS03515.
Subsystem: Transport, Outer Membrane Porin

- Glycerol [cytosol] ⇌ Glycerol [extracellular space]. glycerol transport in/out via diffusion reversible, encoded by GOX_RS11725.
Subsystem: glycerol degradation I

- Glycerol-3-phosphate + strcoa → CoA + 1-octadecanoyl-sn-glycerol 3-phosphate in the cytosol. acyl-CoA:sn-glycerol-3-phosphate 1-O-acyltransferase (EC 2.3.1.15), encoded by GOX_RS07505 and GOX_RS01725.
Subsystem: superpathway of phospholipid biosynthesis I (bacteria)

- Sedoheptulose 1,7-bisphosphate ⇌ Glycerone-phosphate + D-Erythrose4-phosphate in the cytosol. Sedoheptulose 1,7-bisphosphate D-glyceraldehyde-3-phosphate-lyase (EC 4.1.2.-, 4.1.2.13), encoded by GOX_RS05020 or GOX_RS08935.
- D-fructose-6-phosphate + Glyceraldehyde3-phosphate ⇌ D-Xylulose5-phosphate + D-Erythrose4-phosphate in the cytosol. D-Fructose 6-phosphate:D-glyceraldehyde-3-phosphate glycolaldehyde transferase (EC 2.2.1.1), encoded by GOX_RS09760.
Subsystem: Carbon fixation in photosynthetic organisms

- ATP + NH3 + Undecaprenyl-diphospho-N-acetylmuramoyl-(N-acetylglucosamine)-L-alanyl-D-glutamyl-L-lysyl-D-alanyl-D-alanine → ADP + Phosphate + H+ + Undecaprenyl-diphospho-N-acetylmuramoyl-(N-acetylglucosamine)-L-alanyl-D-glutaminyl-L-lysyl-D-alanyl-D-alanine in the cytosol. Undecaprenyl-diphospho-N-acetylmuramoyl-(N-acetylglucosamine)- (EC 6.3.1.2), encoded by GOX_RS06665.
Subsystem: Peptidoglycan Metabolism

- H2O + Benzamide → NH3 + Benzoate in the cytosol. Acylamide aminohydrolase (EC 3.5.1.4), encoded by GOX_RS03885.
- H2O + 4-Nitrophenyl phosphate → Phosphate + PNP in the cytosol. 4-Nitrophenyl phosphate phosphohydrolase (EC 3.1.3.1, 3.1.3.2, 3.1.3.41), encoded by GOX_RS03620 and GOX_RS04485.
Subsystem: Aminobenzoate degradation

- D-Glucose [extracellular space] + H+ [extracellular space] ⇌ D-Glucose [cytosol] + H+ [cytosol]. D-glucose transport in via proton symport, encoded by GOX_RS12455.
Subsystem: 1,3-propanediol biosynthesis (engineered)

- 2 H+ + 2 O2- → O2 + H2O2 in the cytosol. Superoxide:superoxide oxidoreductase (EC 1.15.1.1), encoded by GOX_RS10250 or GOX_RS10655.
Subsystem: superoxide radicals degradation

- L-Malate + Ubiquinone-8 → Oxaloacetate + Ubiquinol-8 in the cytosol. FAD-dependent malate dehydrogenase (EC 1.1.5.4, 1.1.99.16), encoded by GOX_RS11630.
Subsystem: TCA cycle VII (acetate-producers)

- 2-Oxo-6-aminocaproate → H2O + H+ + delta1-Piperideine-2-carboxylate in the cytosol. 6-Amino-2-oxohexanoate cyclation, no gene assigned.
- L-Lysine ⇌ L-beta-Lysine in the cytosol. L-Lysine 2,3-aminomutase (EC 5.4.3.2), encoded by GOX_RS02320.
Subsystem: Lysine degradation

- UDP-glucose ⇌ UDP-galactose in the cytosol. UDPglucose 4-epimerase (EC 5.1.3.2), encoded by GOX_RS08660.
- UDP-galactose ⇌ UDP-D-galacto-1,4-furanose in the cytosol. UDP-D-galactopyranose furanomutase (EC 5.4.99.9), encoded by GOX_RS08665.
Subsystem: Galactose metabolism

- Isopentenyldiphosphate + Farnesyldiphosphate → PPi + H+ + trans,trans,cis-Geranylgeranyl diphosphate in the cytosol. Farnesyl diphosphate:Isopentenyl diphosphate farnesyl cistransferase (EC 2.5.1.-), encoded by GOX_RS10320.
Subsystem: rubber biosynthesis

- 3 H+ + kdo2-lipid a + ADP-L-glycero-D-manno-heptose → ADP + heptosyl-kdo2-lipidA in the cytosol. heptosyltransferase I (LPS core synthesis) (EC 2.4.-.-), no gene assigned.
- ADP-L-glycero-D-manno-heptose + heptosyl-kdo2-lipidA ⇌ ADP + heptosyl-heptosyl-kdo2-lipidA in the cytosol. heptosyltransferase II (LPS core synthesis) (EC 2.-.-.-), encoded by GOX_RS11085 and GOX_RS05225.
Subsystem: Lipid A-core biosynthesis (E. coli K-12)

- H2O + FAD + H+ + D-Alanine ⇌ NH3 + Pyruvate + FADH2 in the cytosol. D-Amino acid dehydrogenase (EC 1.4.99.1), encoded by GOX_RS04270.
Subsystem: Alanine and Aspartate Metabolism

- L-Malate + Menaquinone 8 → Oxaloacetate + Menaquinol 8 in the cytosol. Malate dehydrogenase (menaquinone 8 as acceptor) (EC 1.1.99.16), encoded by GOX_RS11630.
- Fumarate + 2-Demethylmenaquinol 8 → Succinate + 2-Demethylmenaquinone 8 in the cytosol. fumarate reductase (EC 1.3.99.1), no gene assigned.
Subsystem: Citric Acid Cycle

- NAD + 6-Phospho-D-gluconate ⇌ NADH + CO2 + D-Ribulose5-phosphate in the cytosol. rxn11040 (EC 1.1.1.343, 1.1.1.44), encoded by GOX_RS09770.
Subsystem: heterolactic fermentation

- ADP [cytosol] + Phosphate [cytosol] + 4 H+ [extracellular space] ⇌ H2O [cytosol] + ATP [cytosol] + 3 H+ [cytosol]. F(1)-ATPase (EC 3.6.3.14, 7.1.2.2), encoded by GOX_RS07740 and GOX_RS07755 and GOX_RS06735 and GOX_RS07745 and GOX_RS07760 and GOX_RS07750.
Subsystem: ATP biosynthesis

- S-Adenosyl-L-methionine + UroporphyrinogenIII ⇌ S-Adenosyl-homocysteine + H+ + Precorrin 1 in the cytosol. S-adenosyl-L-methionine:uroporphyrinogen-III C-methyltransferase (EC 2.1.1.107), encoded by GOX_RS11605.
- S-Adenosyl-L-methionine + Precorrin 1 ⇌ S-Adenosyl-homocysteine + Precorrin 2 in the cytosol. S-adenosyl-L-methionine:precorrin-1 C-methyltransferase (EC 2.1.1.107), encoded by GOX_RS11605.
Subsystem: adenosylcobalamin biosynthesis II (aerobic)

- L-Alanine ⇌ D-Alanine in the cytosol. alanine racemase (EC 5.1.1.1), encoded by GOX_RS07140 and GOX_RS11585.
- ATP + 2 D-Alanine → ADP + Phosphate + H+ + Ala-Ala in the cytosol. D-AlanineD-Alanine ligase (ADP-forming) (EC 6.3.2.4), no gene assigned.
Subsystem: D-Alanine metabolism

- H+ [extracellular space] + L-Lactate [extracellular space] ⇌ H+ [cytosol] + L-Lactate [cytosol]. L-lactate reversible transport via proton symport, encoded by GOX_RS11760.
- Ca2+ [extracellular space] + H+ [cytosol] → Ca2+ [cytosol] + H+ [extracellular space]. calcium transport in/out via proton antiporter (EC 2.A.19.-.-), no gene assigned.
Subsystem: Transport, extracellular

- NADH + 2 O2 + 2 NO ⇌ NAD + H+ + 2 Nitrate in the cytosol. nitric oxide, NAD(P)H2:oxygen oxidoreductase (EC 1.14.12.17), encoded by GOX_RS05435.
- NADPH + 2 O2 + 2 NO ⇌ NADP + H+ + 2 Nitrate in the cytosol. nitric oxide, NADPH2:oxygen oxidoreductase (EC 1.14.12.17), encoded by GOX_RS05435.
Subsystem: Nitrogen metabolism

- H+ + L-Tyrosine → CO2 + Tyramine in the cytosol. L-tyrosine carboxy-lyase (tyramine-forming) (EC 4.1.1.25, 4.1.1.28), encoded by GOX_RS01400.
Subsystem: Tyrosine metabolism

- D-Lactate + Ubiquinone-8 → Pyruvate + Ubiquinol-8 in the cytosol. D-lactate dehydrogenase (EC 1.1.-.-, 1.1.2.4, 1.1.5.-), encoded by GOX_RS07445.
Subsystem: superpathway of methylglyoxal degradation

- NADH + H+ + Ubiquinone-8 → NAD + Ubiquinol-8 in the cytosol. dihydronicotinamide adenine dinucleotide-coenzyme Q reductase (EC 1.6.5.2, 1.6.5.3, 1.6.5.9), encoded by GOX_RS09615.
Subsystem: aerobic respiration I (cytochrome c)

- UDP-N-acetylglucosamine + Undecaprenylphosphate ⇌ UMP + Undecaprenyl diphospho N-acetyl-glucosamine in the cytosol. UDP-N-acetyl-D-glucosamine:undecaprenyl-phosphate N-acetyl-D-glucosamine phosphotransferase (EC 2.7.8.33), encoded by GOX_RS10870.
Subsystem: enterobacterial common antigen biosynthesis

- NAD + CoA + 2-Oxoglutarate ⇌ NADH + CO2 + Succinyl-CoA in the cytosol. 2-Oxoglutarate dehydrogenase complex (EC 1.2.1.M9, 1.2.4.2, 1.8.1.4), encoded by GOX_RS05540 or GOX_RS06515.
Subsystem: superpathway of cytosolic glycolysis (plants), pyruvate dehydrogenase and TCA cycle

- H2O + Acrylamide → NH3 + Acrylate in the cytosol. AMID5 (EC 3.5.1.4), encoded by GOX_RS03885.
Subsystem: Styrene degradation

- AMP + Triphosphate ⇌ ADP + PPi in the cytosol. adenylate kinase (Inorganic triphosphate), encoded by GOX_RS02950.
Subsystem: Nucleotide Metabolism

- S-Dihydroorotate + Ubiquinone-8 → Orotate + Ubiquinol-8 in the cytosol. (S)-dihydroorotate:quinone oxidoreductase (EC 1.3.3.1, 1.3.5.2), encoded by GOX_RS03510.
Subsystem: superpathway of histidine, purine, and pyrimidine biosynthesis

- NADP + H+ + Reducedferredoxin ⇌ NADPH + Oxidizedferredoxin in the cytosol. Ferredoxin:NADP+ oxidoreductase (EC 1.18.1.2), encoded by GOX_RS10065.
Subsystem: Respiration

- Pyruvate + H+ ⇌ CO2 + Acetaldehyde in the cytosol. pyruvate carboxy-lyase (acetaldehyde-forming) (EC 4.1.1.1), encoded by GOX_RS06555.
Subsystem: pyruvate fermentation to ethanol II

- NADP + D-glucose-6-phosphate ⇌ NADPH + H+ + 6-phospho-D-glucono-1-5-lactone in the cytosol. D-glucose-6-phosphate:NADP+ 1-oxidoreductase (EC 1.1.1.363, 1.1.1.49), encoded by GOX_RS01875.
Subsystem: pentose phosphate pathway (oxidative branch) I

- NAD + 2-Isopropylmalate → NADH + CO2 + 4MOP in the cytosol. 3-isopropylmalate dehydrogenase, no gene assigned.
Subsystem: Valine, leucine, and isoleucine metabolism

- 7 NADH + PPi + AMP + 8 Acetyl-CoA + 2 H+ + 6 FADH2 → 7 H2O + ATP + 7 NAD + 8 CoA + 6 FAD + hexadecenoate in the cytosol. Fatty acid oxidation (n-C16:1), no gene assigned.
- 2 H2O + NADP + Octadecenoyl-CoA → NADPH + O2 + 2 H+ + strcoa in the cytosol. stearoyl-CoA desaturase (n-C18:0CoA -> n-C18:1CoA), no gene assigned.
Subsystem: Fatty Acid Metabolism

- 6 NADH + NADP + 7 Acetyl-CoA + 6 H2O2 + 6 H+ → 6 H2O + 6 NAD + NADPH + 6 O2 + 6 CoA + Tetradecenoyl-CoA in the cytosol. fatty acid oxidation (double bonds on even num. carbon), peroxisomal, no gene assigned.
- 8 NADH + NADP + 9 Acetyl-CoA + 8 H2O2 + 8 H+ → 8 H2O + 8 NAD + NADPH + 8 O2 + 8 CoA + Octadecenoyl-CoA in the cytosol. Fatty acid oxidation (double bond on even num. carbon), peroxisomal, no gene assigned.
Subsystem: Fatty Acid Degradation

- 6 H2O + 13 NADP + 8 CoA + 7 CO2 + hexadecenoate → 13 NADPH + Acetyl-CoA + 19 H+ + 7 Malonyl-CoA in the cytosol. b-ketoacyl synthetase (n-C16:1), no gene assigned.
Subsystem: Fatty acid synthesis

- Isopentenyldiphosphate + all-trans-Hexaprenyl diphosphate → PPi + H+ + all-trans-Heptaprenyl diphosphate in the cytosol. trans-hexaprenyltranstransferase (EC 2.5.1.-, 2.5.1.30), no gene assigned.
Subsystem: Teichoic acid biosynthesis

- Pyruvate + L-Aspartate4-semialdehyde → 2 H2O + H+ + Dihydrodipicolinate in the cytosol. L-Aspartate-4-semialdehyde hydro-lyase (adding pyruvate and cyclizing) (EC 4.2.1.52), no gene assigned.
Subsystem: L-lysine biosynthesis I

- NAD + CoA + 3MOP → NADH + CO2 + 2-Methylbutyryl-CoA in the cytosol. (S)-3-methyl-2-oxopentanoate:NAD+ 2-oxidoreductase (CoA-methylbutanoylating) (EC 1.2.1.-, 1.2.1.25), no gene assigned.
Subsystem: L-isoleucine degradation I

- NADPH + NH3 + 2 H+ + tetrahydrodipicolinate → NADP + meso-2,6-Diaminopimelate in the cytosol. diaminopimelate dehydrogenase, no gene assigned.
Subsystem: Threonine and Lysine Metabolism

- NAD + CoA + 4MOP → NADH + CO2 + Isovaleryl-CoA in the cytosol. 4-methyl-2-oxopentanoate:NAD+ oxidoreductase (CoA-mehtylpropanoylating) (EC 1.2.1.25), no gene assigned.
Subsystem: L-leucine degradation I